# Selenocompound metabolism - Bacillus sp. PGP15
KEGG pathway bapp00450
Organism: Bacillus sp. PGP15 (Prokaryotes > Bacteria > Bacilli > Bacillus)
Derived from the reference map by orthology, which does not show that the pathway is active here.
Only part of this genome's gene assignments is listed here.
Class: Metabolism > Metabolism of other amino acids

## Reactions
- L-Selenocysteine => L-Alanine + Hydrogen selenide. L-Selenocysteine + Reduced acceptor <=> Hydrogen selenide + L-Alanine + Acceptor (R03599, EC 4.4.1.16). Catalysed by cysteine desulfurase / selenocysteine lyase: sufS (MU858_25345).
- Selenate => Adenylyl selenate. ATP + Selenate <=> Diphosphate + Adenylyl selenate (R04929, EC 2.7.7.4). Catalysed by sulfate adenylyltransferase: sat (MU858_07135).
- L-Selenocysteine => L-Selenocystathionine. O-Phosphorylhomoserine + L-Selenocysteine <=> L-Selenocystathionine + Orthophosphate (R04944, EC 2.5.1.48). Catalysed by cystathionine gamma-synthase: metI (MU858_21665).
- L-Selenocystathionine => Selenohomocysteine. L-Selenocystathionine + H2O <=> Selenohomocysteine + Ammonia + Pyruvate (R04941, EC 4.4.1.13). Catalysed by cysteine-S-conjugate beta-lyase: metC (MU858_21670).
- Selenohomocysteine => L-Selenomethionine. Selenohomocysteine + 5-Methyltetrahydropteroyltri-L-glutamate <=> L-Selenomethionine + Tetrahydropteroyltri-L-glutamate (R09365, EC 2.1.1.14). Catalysed by 5-methyltetrahydropteroyltriglutamate--homocysteine methyltransferase: metE (MU858_20090).
- L-Selenocysteine => L-Selenocystathionine. O-Succinyl-L-homoserine + L-Selenocysteine <=> L-Selenocystathionine + Succinate (R04946, EC 2.5.1.48). Catalysed by cystathionine gamma-synthase: metI.
